A KEGG organism pathway
Organism: Candidatus Pantoea carbekii (Prokaryotes > Bacteria > Enterobacteria > Pantoea)
Derived from the reference map by orthology, which does not show that the pathway is active here.

## Reaction sequence 1 (genes listed for only part of it)
Step 1: UDP-N-acetyl-alpha-D-glucosamine => UDP-3-O-(3-hydroxytetradecanoyl)-N-acetylglucosamine. (3R)-3-Hydroxytetradecanoyl-[acyl-carrier protein] + UDP-N-acetyl-alpha-D-glucosamine <=> Acyl-carrier protein + UDP-3-O-(3-hydroxytetradecanoyl)-N-acetylglucosamine (R04567, EC 2.3.1.129). Catalysed by UDP-N-acetylglucosamine acyltransferase: lpxA (HHS_04380).
Step 2: UDP-3-O-(3-hydroxytetradecanoyl)-N-acetylglucosamine => UDP-3-O-(3-hydroxytetradecanoyl)-D-glucosamine. UDP-3-O-(3-hydroxytetradecanoyl)-N-acetylglucosamine + H2O <=> UDP-3-O-(3-hydroxytetradecanoyl)-D-glucosamine + Acetate (R04587, EC 3.5.1.108). Catalysed by UDP-3-O-[3-hydroxymyristoyl] N-acetylglucosamine deacetylase: lpxC (HHS_04710).
Step 3: UDP-3-O-(3-hydroxytetradecanoyl)-D-glucosamine => UDP-2,3-bis(3-hydroxytetradecanoyl)glucosamine. UDP-3-O-(3-hydroxytetradecanoyl)-D-glucosamine + (3R)-3-Hydroxytetradecanoyl-[acyl-carrier protein] <=> UDP-2,3-bis(3-hydroxytetradecanoyl)glucosamine + Acyl-carrier protein (R04550, EC 2.3.1.191). Catalysed by UDP-3-O-[3-hydroxymyristoyl] glucosamine N-acyltransferase: lpxD (HHS_04400).
Step 4: UDP-2,3-bis(3-hydroxytetradecanoyl)glucosamine => Lipid X. UDP-2,3-bis(3-hydroxytetradecanoyl)glucosamine + H2O <=> UMP + Lipid X (R04549, EC 3.6.1.54). Catalysed by UDP-2,3-diacylglucosamine hydrolase: lpxH (HHS_07810).
Step 5: UDP-2,3-bis(3-hydroxytetradecanoyl)glucosamine + Lipid X => Lipid A disaccharide. UDP-2,3-bis(3-hydroxytetradecanoyl)glucosamine + Lipid X <=> UDP + Lipid A disaccharide (R04606, EC 2.4.1.182). Catalysed by lipid-A-disaccharide synthase: lpxB (HHS_04370).
Step 6: Lipid A disaccharide => 2,3,2'3'-Tetrakis(3-hydroxytetradecanoyl)-D-glucosaminyl-1,6-beta-D-glucosamine 1,4'-bisphosphate. ATP + Lipid A disaccharide <=> ADP + 2,3,2'3'-Tetrakis(3-hydroxytetradecanoyl)-D-glucosaminyl-1,6-beta-D-glucosamine 1,4'-bisphosphate (R04657, EC 2.7.1.130). Catalysed by tetraacyldisaccharide 4'-kinase: lpxK (HHS_07150).
Step 7: 2,3,2'3'-Tetrakis(3-hydroxytetradecanoyl)-D-glucosaminyl-1,6-beta-D-glucosamine 1,4'-bisphosphate => 3-Deoxy-D-manno-octulosonyl-lipid IV(A). 2,3,2'3'-Tetrakis(3-hydroxytetradecanoyl)-D-glucosaminyl-1,6-beta-D-glucosamine 1,4'-bisphosphate + CMP-3-deoxy-D-manno-octulosonate <=> 3-Deoxy-D-manno-octulosonyl-lipid IV(A) + CMP (R04658, EC 2.4.99.12). Catalysed by 3-deoxy-D-manno-octulosonic-acid transferase: kdtA (HHS_00900).
Step 8: 3-Deoxy-D-manno-octulosonyl-lipid IV(A) => KDO2-lipid IVA. 3-Deoxy-D-manno-octulosonyl-lipid IV(A) + CMP-3-deoxy-D-manno-octulosonate <=> KDO2-lipid IVA + CMP (R05074, EC 2.4.99.13). Catalysed by 3-deoxy-D-manno-octulosonic-acid transferase: kdtA.
Step 9: KDO2-lipid IVA => Lauroyl-KDO2-lipid IV(A). Reaction R05146. No gene is listed for this step.
Step 10: Lauroyl-KDO2-lipid IV(A) => KDO2-lipid A. Tetradecanoyl-[acp] + Lauroyl-KDO2-lipid IV(A) <=> KDO2-lipid A + Acyl-carrier protein (R05075, EC 2.3.1.243). Catalysed by lauroyl-Kdo2-lipid IVA myristoyltransferase: msbB (HHS_05980).

## Further reactions
* (9Z)-Hexadec-9-enoyl-KDO2-lipid IV(A) => Palmitoleoyl-myristoyl-KDO2-lipid A. Tetradecanoyl-[acp] + (9Z)-Hexadec-9-enoyl-KDO2-lipid IV(A) <=> Palmitoleoyl-myristoyl-KDO2-lipid A + Acyl-carrier protein (R12197, EC 2.3.1.243). Catalysed by lauroyl-Kdo2-lipid IVA myristoyltransferase: msbB.
* 3-Deoxy-D-manno-octulosonyl-lipid IV(A) + CMP-3-deoxy-D-manno-octulosonate <=> Di[3-deoxy-D-manno-octulosonyl]-lipid IV(A) + CMP (R06285, EC 2.4.99.13). Catalysed by 3-deoxy-D-manno-octulosonic-acid transferase: kdtA.

## Other genes on the map
* waaC (HHS_00930): lipopolysaccharide heptosyltransferase-1 [K02841; EC 2.4.99.23]
* rfaF (HHS_00940): RfaF protein [K02843; EC 2.4.99.24]
* rfaG (HHS_00910): RfaG protein [K02844; EC 2.4.1.-]

Name of this pathway: Lipopolysaccharide biosynthesis - Candidatus Pantoea carbekii
KEGG pathway hhs00540
Class: Metabolism > Glycan biosynthesis and metabolism

Lipopolysaccharide (LPS) is the major component of the outer membrane of Gram-negative bacteria consisting of three domains: a hydrophobic anchor called lipid A, a non-repeating core oligosaccharide (OS) and a repetitive glycan polymer called O-antigen or O-polysaccharide (O-PS). The enzymes for the biosynthesis of lipid A are well conserved among Gram-negative bacterial species. The core OS connecting lipid A with O-antigen is divided into inner and outer parts. Five core types, K-12 and R1-R4, are identified in Escherichia coli, with the common inner part composed of Kdo (ketodeoxyoctulosonic acid) and Hep (heptose) residues and the outer part made of various sugar residues. O-antigen is the most variable part used for serotyping of pathogenic Escherichia coli, where about 170 types are known. All three domains are involved in toxicity, pathogenicity, antimicrobial resistance and other activities.
